Methionine and cysteine metabolism in Vibrio fluvialis 560
Subsystem of AGORA 1.03 Vibrio fluvialis 560, a genome-scale metabolic model of Vibrio fluvialis 560. It holds 23 reactions and 29 genes.

1. homoserine O-succinyltransferase, EC 2.3.1.46
   L-homoserine + Succinyl-CoA → Coenzyme A + O-Succinyl-L-homoserine  (cytosol)
   Genes: g.244760.CDS.1973

2. O-succinylhomoserine lyase reversible
   L-cysteine + O-Succinyl-L-homoserine ⇌ L-cystathionine + proton + Succinate  (cytosol)
   Genes: g.244760.CDS.659

3. cystathionine b-lyase, EC 4.4.1.8
   L-cystathionine + Water → L-homocysteine + Ammonium + pyruvate  (cytosol)
   Genes: ((g.244760.CDS.778)) or ((g.244760.CDS.187))

4. Adenosylhomocysteinase
   S-Adenosyl-L-homocysteine + Water ⇌ Adenosine + L-homocysteine  (cytosol)
   Genes: g.244760.CDS.1292 or g.244760.CDS.2057 or g.244760.CDS.1418

5. homocysteine S-methyltransferase, EC 2.1.1, 2.1.1.10
   S-Adenosyl-L-methionine + L-homocysteine → S-Adenosyl-L-homocysteine + proton + L-methionine  (cytosol)
   Genes: g.244760.CDS.1596 or g.244760.CDS.4178

6. Methyltransferase
   5 Methyltetrahydropteroyltri L glutamate + S-Adenosyl-L-homocysteine + proton ⇌ S-Adenosyl-L-methionine + Tetrahydropteroyltri L glutamate  (cytosol)
   Genes: g.244760.CDS.4325 or g.244760.CDS.3961

7. S-adenosylhomocysteine nucleosidase reversible, EC 3.2.2.9
   S-Adenosyl-L-homocysteine + Water ⇌ Adenine + S-Ribosyl-L-homocysteine  (cytosol)
   Genes: (g.244760.CDS.3671) and (g.244760.CDS.3671)

8. S-ribosylhomocysteine cleavage enzyme, EC 4.4.1.21
   S-Ribosyl-L-homocysteine → 4,5-dihydroxy-2,3-pentanedione + L-homocysteine  (cytosol)
   Genes: g.244760.CDS.4141

9. Homocysteine Methyltransferase, EC 2.1.1.10
   L-homocysteine + S-Methyl-L-methionine → proton + 2 L-methionine  (cytosol)
   Genes: g.244760.CDS.1596 or g.244760.CDS.4178

10. Methionine Adenosyltransferase, EC 2.5.1.6
   ATP + Water + L-methionine → S-Adenosyl-L-methionine + hydrogenphosphate + Diphosphate  (cytosol)
   Genes: g.244760.CDS.4018

11. Methionine Synthase, EC 2.1.1.13
   5-Methyltetrahydrofolate + L-homocysteine → proton + L-methionine + 5,6,7,8-Tetrahydrofolate  (cytosol)
   Genes: g.244760.CDS.1687

12. 5 methyltetrahydropteroyltriglutamate homocysteine S methyltransferase
   5 Methyltetrahydropteroyltri L glutamate + L-homocysteine → L-methionine + Tetrahydropteroyltri L glutamate  (cytosol)
   Genes: g.244760.CDS.3961 or g.244760.CDS.4325

13. O-succinylhomoserine lyase (elimination), reversible, EC 2.5.1.48, 4.2.99.9, 4.3.1
   Water + O-Succinyl-L-homoserine ⇌ 2-Oxobutanoate + proton + Ammonium + Succinate  (cytosol)
   Genes: g.244760.CDS.659

14. 3-Mercaptolactate:NAD+ Oxidoreductase
   3-Mercaptolactate + Nicotinamide adenine dinucleotide ⇌ proton + 3-mercaptopyruvate + Nicotinamide adenine dinucleotide - reduced  (cytosol)
   Genes: g.244760.CDS.2056 or g.244760.CDS.1191

15. 3-Mercaptopyruvate Sulfurtransferase, EC 2.8.1.2
   hydrogen cyanide + 3-mercaptopyruvate → proton + pyruvate + thiocyanate  (cytosol)
   Genes: g.244760.CDS.400

16. RE3009C
   Phosphoadenosine phosphosulfate + Reduced thioredoxin → 2 proton + adenosine 3,5-bismonophosphate(4-) + Sulfite + Oxidized thioredoxin  (cytosol)
   Genes: g.244760.CDS.1538

17. cysteine synthase (Thiosulfate)
   O-Acetyl-L-serine + Reduced thioredoxin + thiosulfate(2-) ⇌ acetate + L-cysteine + proton + Sulfite + Oxidized thioredoxin  (cytosol)
   Genes: g.244760.CDS.26

18. Cysteine Desulfhydrase, EC 4.4.1.1, 4.4.1.28, 4.4.1.8
   L-cysteine + Water → Hydrogen sulfide + Ammonium + pyruvate  (cytosol)
   Genes: g.244760.CDS.778

19. cysteine synthase, EC 2.5.1.47, 2.5.1.65
   O-Acetyl-L-serine + Hydrogen sulfide → acetate + L-cysteine + proton  (cytosol)
   Genes: ((g.244760.CDS.26)) or ((g.244760.CDS.1115))

20. O-Acetyl-L-homoserine succinate-lyase (adding cysteine), EC 2.5.1.48
   O-Acetyl-L-homoserine + L-cysteine → acetate + L-cystathionine + proton  (cytosol)
   Genes: g.244760.CDS.659

21. sulfite reductase (NADPH2), EC 1.8.1.2
   3 Water + Hydrogen sulfide + 3 Nicotinamide adenine dinucleotide phosphate ⇌ 5 proton + 3 Nicotinamide adenine dinucleotide phosphate - reduced + Sulfite  (cytosol)
   Genes: (g.244760.CDS.1749) and (g.244760.CDS.1891)

22. Serine acetyltransferase (EC 2.3.1.30)
   Acetyl-CoA + L-serine → O-Acetyl-L-serine + Coenzyme A  (cytosol)
   Genes: g.244760.CDS.3562

23. L-Serine Ammonia-Lyase Ec:4.3.1.17
   L-serine → Ammonium + pyruvate  (cytosol)
   Genes: ((g.244760.CDS.3524 or g.244760.CDS.3194)) or ((g.244760.CDS.3582 or g.244760.CDS.4314 or g.244760.CDS.4266) and (g.244760.CDS.4266 or g.244760.CDS.3582 or g.244760.CDS.4314))

Genes: g.244760.CDS.4325, g.244760.CDS.3961, g.244760.CDS.1292, g.244760.CDS.2057, g.244760.CDS.1418, g.244760.CDS.3671, g.244760.CDS.778, g.244760.CDS.26, g.244760.CDS.1115, g.244760.CDS.187, g.244760.CDS.1596, g.244760.CDS.4178, g.244760.CDS.1973, g.244760.CDS.2056, g.244760.CDS.1191, g.244760.CDS.400, g.244760.CDS.4018, g.244760.CDS.659, g.244760.CDS.1687, g.244760.CDS.1538, g.244760.CDS.4141, g.244760.CDS.3562, g.244760.CDS.1749, g.244760.CDS.1891, g.244760.CDS.3524, g.244760.CDS.3194, g.244760.CDS.3582, g.244760.CDS.4314, g.244760.CDS.4266